One subsystem of Lactobacillus plantarum strain Nizo2855 (Tjmoutinho/Lactobacillus), a genome-scale metabolic model of Lactiplantibacillus plantarum: 3 reactions and 5 genes.
The model file names no subsystems; reactions are grouped by the subsystem or pathway that their identifiers have in BiGG, VMH, KEGG or MetaCyc, so a group may be only a fragment of its pathway.

- ATP + Acetate ⇌ ADP + Acetylphosphate in the cytosol. ATP:acetate phosphotransferase (EC 2.7.2.1, 2.7.2.15), encoded by 1590_._219_._peg_._1829 or 1590_._219_._peg_._1908 or 1590_._219_._peg_._2771.
- Phosphate + Acetyl-CoA ⇌ CoA + Acetylphosphate in the cytosol. acetyl-CoA:phosphate acetyltransferase (EC 2.3.1.8), encoded by 1590_._219_._peg_._1052.
- L-Arginine + Taurine ⇌ Ornithine + Taurocyamine in the cytosol. L-arginine:taurine amidinotransferase (EC 2.1.4.1), encoded by 1590_._219_._peg_._2830.

Subsystem: Taurine and hypotaurine metabolism